Core_model_1_0_0_alpha (Toepfer-Lab/C3-C4_spectrum): UDP-α-D-glucuronate biosynthesis (from myo-inositol)
Organism: an organism or community that the file does not name
3 reactions.

1. MYO-INOSITOL-OXYGENASE-RXN:Myo-inositol oxygenase, EC 1.13.99.1
   MYO-INOSITOL + OXYGEN-MOLECULE -> H+ + H2O + GLUCURONATE  (cytoplasm)

2. GLUCURONOKINASE-RXN:Glucuronokinase, EC 2.7.1.43
   ATP + GLUCURONATE -> H+ + alpha-D-glucuronate 1-phosphate + ADP  (cytoplasm)

3. 2.7.7.44-RXN:Glucuronate-1-phosphate uridylyltransferase
   H+ + UTP + alpha-D-glucuronate 1-phosphate <-> PPi + UDP-GLUCURONATE  (cytoplasm)